Fatty acid degradation - Prochlorococcus marinus NATL2A
KEGG pathway pmn00071
Organism: Prochlorococcus marinus NATL2A (Prokaryotes > Bacteria > Cyanobacteriota > Prochlorococcus)
Projected from a reference pathway through KEGG orthologs, so not all of it need apply to this organism.
Class: Metabolism > Lipid metabolism

Reactions:
- Hexadecanoic acid <=> Palmitoyl-CoA. ATP + Hexadecanoic acid + CoA <=> AMP + Palmitoyl-CoA + Diphosphate (R01280, EC 6.2.1.3). Catalysed by long-chain-fatty-acid---CoA ligase: PMN2A_1737.
- Aldehyde <=> Fatty acid. Aldehyde + NAD+ + H2O <=> Fatty acid + NADH + H+ (R00631, EC 1.2.1.3). Catalysed by aldehyde dehydrogenase (NAD+): PMN2A_1709.

Modules complete in this genome:
- beta-Oxidation, acyl-CoA synthesis (M00086)
